One subsystem of output_orthofinder_from_IAI1 (PaulineGHG/aucomana), a genome-scale metabolic model of an organism or community that the file does not name: 3 reactions and 4 genes.

reaction | equation | compartment | EC | gene rule | PMID
cytidylate kinase | ATP + UMP -> ADP + UDP | cytosol | - | (LF82_1797) or (LF82_0323) | -
multifunctional nucleoside diphosphate kinase and apyrimidinic endonuclease and 3'-phosphodiesterase | UDP + ATP -> UTP + ADP | cytosol | - | LF82_1474 | -
CTP synthetase | ATP + L-glutamine + UTP + H2O -> 2 H+ + ADP + phosphate + CTP + L-glutamate | cytosol | - | LF82_1796 | -

Genes: LF82_1796, LF82_1797, LF82_0323, LF82_1474

Subsystem: UTP and CTP de novo biosynthesis